A KEGG organism pathway
Organism: Pseudomonas sp. KUIN-1 (Prokaryotes > Bacteria > other Gammaproteobacteria > Pseudomonas)
Genes are placed on KEGG's reference pathway by orthology. The organism may not use every step.

[Reaction sequence 1]
(1) ADP => dADP. dADP + Thioredoxin disulfide + H2O <=> Thioredoxin + ADP (R02017, EC 1.17.4.1). Catalysed by ribonucleoside-diphosphate reductase alpha chain: KUIN1_36810; ribonucleoside-diphosphate reductase beta chain: KUIN1_36820.
(2) dADP <=> dATP. ATP + dADP <=> ADP + dATP (R01137, EC 2.7.4.6). Catalysed by nucleoside-diphosphate kinase: ndk (KUIN1_13010).
(3) New starting compound: GDP => dGDP. dGDP + Thioredoxin disulfide + H2O <=> GDP + Thioredoxin (R02019, EC 1.17.4.1). Catalysed by ribonucleoside-diphosphate reductase alpha chain: KUIN1_36810; ribonucleoside-diphosphate reductase beta chain: KUIN1_36820.
(4) dGDP <=> dGTP. ATP + dGDP <=> ADP + dGTP (R01857, EC 2.7.4.6). Catalysed by nucleoside-diphosphate kinase: ndk.
(5) New starting compound: CDP => dCDP. dCDP + Thioredoxin disulfide + H2O <=> Thioredoxin + CDP (R02024, EC 1.17.4.1). Catalysed by ribonucleoside-diphosphate reductase alpha chain: KUIN1_36810; ribonucleoside-diphosphate reductase beta chain: KUIN1_36820.
(6) dCDP <=> dCTP. ATP + dCDP <=> ADP + dCTP (R02326, EC 2.7.4.6). Catalysed by nucleoside-diphosphate kinase: ndk.
(7) New starting compound: UDP <=> dUDP. dUDP + Thioredoxin disulfide + H2O <=> Thioredoxin + UDP (R02018, EC 1.17.4.1). Catalysed by ribonucleoside-diphosphate reductase alpha chain: KUIN1_36810; ribonucleoside-diphosphate reductase beta chain: KUIN1_36820.
(8) dUDP <=> dUTP. ATP + dUDP <=> ADP + dUTP (R02331, EC 2.7.4.6). Catalysed by nucleoside-diphosphate kinase: ndk.

[Reaction sequence 2]
(1) UDP <=> dUDP. Reaction R02018 (KUIN1_36810, KUIN1_36820), as in step 7 of reaction sequence 1.
(2) dUDP <=> dUTP. Reaction R02331 (ndk), as in step 8 of reaction sequence 1.
(3) dUTP => dUMP. dUTP + H2O <=> dUMP + Diphosphate (R02100, EC 3.6.1.23). Catalysed by dUTP diphosphatase: dut (KUIN1_02200).
(4) dUMP => dTMP. dUMP + 5,10-Methylenetetrahydrofolate <=> Dihydrofolate + dTMP (R02101, EC 2.1.1.45). Catalysed by thymidylate synthase: thyA (KUIN1_48810), KUIN1_48860.
(5) dTMP => dTDP. ATP + dTMP <=> ADP + dTDP (R02094, EC 2.7.4.9). Catalysed by dTMP kinase: tmk (KUIN1_16350).
(6) dTDP <=> dTTP. ATP + dTDP <=> ADP + dTTP (R02093, EC 2.7.4.6). Catalysed by nucleoside-diphosphate kinase: ndk.

[Reaction sequence 3]
(1) IMP => Xanthosine 5'-phosphate. IMP + NAD+ + H2O <=> Xanthosine 5'-phosphate + NADH + H+ (R01130, EC 1.1.1.205). Catalysed by IMP dehydrogenase: guaB (KUIN1_13190).
(2) Xanthosine 5'-phosphate => GMP. ATP + Xanthosine 5'-phosphate + Ammonia <=> AMP + Diphosphate + GMP (R01230, EC 6.3.5.2). Catalysed by GMP synthase (glutamine-hydrolysing): guaA (KUIN1_13200). Alternatively: ATP + Xanthosine 5'-phosphate + L-Glutamine + H2O <=> AMP + Diphosphate + GMP + L-Glutamate (R01231, EC 6.3.5.2). Catalysed by GMP synthase (glutamine-hydrolysing): guaA.
(3) GMP <=> GDP. ATP + GMP <=> ADP + GDP (R00332, EC 2.7.4.8). Catalysed by guanylate kinase: gmk (KUIN1_02110).
(4) GDP <=> GTP. ATP + GDP <=> ADP + GTP (R00330, EC 2.7.4.6). Catalysed by nucleoside-diphosphate kinase: ndk.

[Reaction sequence 4]
(1) UMP <=> UDP. ATP + UMP <=> ADP + UDP (R00158, EC 2.7.4.22). Catalysed by uridylate kinase: pyrH (KUIN1_14280).
(2) UDP <=> UTP. ATP + UDP <=> ADP + UTP (R00156, EC 2.7.4.6). Catalysed by nucleoside-diphosphate kinase: ndk.
(3) UTP => CTP. ATP + UTP + Ammonia <=> ADP + Orthophosphate + CTP (R00571, EC 6.3.4.2). Catalysed by CTP synthase: pyrG (KUIN1_14450). Alternatively: ATP + UTP + L-Glutamine + H2O <=> ADP + Orthophosphate + CTP + L-Glutamate (R00573, EC 6.3.4.2). Catalysed by CTP synthase: pyrG.
(4) CTP <=> CDP. ATP + CDP <=> ADP + CTP (R00570, EC 2.7.4.6). Catalysed by nucleoside-diphosphate kinase: ndk.

[Reaction sequence 5 (genes listed for only part of it)]
(1) AMP => IMP. Reaction R00181. No gene is listed for this step.
(2) IMP => Inosine. IMP + H2O <=> Inosine + Orthophosphate (R01126, EC 3.1.3.5, 3.1.3.-). Catalysed by 5'-nucleotidase: KUIN1_20630; 5'/3'-nucleotidase: surE (KUIN1_14550); GMP/IMP 5'-nucleotidase: KUIN1_49880.
(3) From the substrate of step 1: AMP => Adenosine. AMP + H2O <=> Adenosine + Orthophosphate (R00183, EC 3.1.3.5). Catalysed by 5'-nucleotidase: KUIN1_20630; 5'/3'-nucleotidase: surE.
(4) Adenosine => Inosine. Adenosine + H2O <=> Inosine + Ammonia (R01560, EC 3.5.4.4). Catalysed by purine-nucleoside/S-methyl-5'-thioadenosine phosphorylase / adenosine deaminase: KUIN1_07410.
(5) Inosine <=> Hypoxanthine. Inosine + Orthophosphate <=> Hypoxanthine + alpha-D-Ribose 1-phosphate (R01863, EC 2.4.2.1). Catalysed by purine-nucleoside/S-methyl-5'-thioadenosine phosphorylase / adenosine deaminase: KUIN1_07410; purine/pyrimidine-nucleoside phosphorylase: KUIN1_18190.
(6) Hypoxanthine => Xanthine. Hypoxanthine + NAD+ + H2O <=> Xanthine + NADH + H+ (R01768, EC 1.17.1.4). Catalysed by xanthine dehydrogenase YagR molybdenum-binding subunit: KUIN1_23830, KUIN1_42830; xanthine dehydrogenase YagS FAD-binding subunit: KUIN1_23820, KUIN1_42840; xanthine dehydrogenase small subunit: KUIN1_18030; xanthine dehydrogenase large subunit: KUIN1_18020; xanthine dehydrogenase YagT iron-sulfur-binding subunit: KUIN1_23810, KUIN1_42850.
(7) Xanthine => Urate. Xanthine + NAD+ + H2O <=> Urate + NADH + H+ (R02103, EC 1.17.1.4). Catalysed by xanthine dehydrogenase YagR molybdenum-binding subunit: KUIN1_23830, KUIN1_42830; xanthine dehydrogenase YagS FAD-binding subunit: KUIN1_23820, KUIN1_42840; xanthine dehydrogenase small subunit: KUIN1_18030; xanthine dehydrogenase large subunit: KUIN1_18020; xanthine dehydrogenase YagT iron-sulfur-binding subunit: KUIN1_23810, KUIN1_42850.

[Reaction sequence 6]
(1) IMP => N6-(1,2-Dicarboxyethyl)-AMP. GTP + IMP + L-Aspartate <=> GDP + Orthophosphate + N6-(1,2-Dicarboxyethyl)-AMP (R01135, EC 6.3.4.4). Catalysed by adenylosuccinate synthase: purA (KUIN1_05880).
(2) N6-(1,2-Dicarboxyethyl)-AMP => AMP. N6-(1,2-Dicarboxyethyl)-AMP <=> Fumarate + AMP (R01083, EC 4.3.2.2). Catalysed by adenylosuccinate lyase: KUIN1_31460.
(3) AMP <=> ADP. ATP + AMP <=> 2 ADP (R00127, EC 2.7.4.3). Catalysed by adenylate kinase: adk (KUIN1_14020).
(4) ADP <=> ATP. ATP + NDP <=> ADP + Nucleoside triphosphate (R00331, EC 2.7.4.6). Catalysed by nucleoside-diphosphate kinase: ndk.

[Reaction sequence 7]
(1) GMP => Guanosine. GMP + H2O <=> Guanosine + Orthophosphate (R01227, EC 3.1.3.5, 3.1.3.-). Catalysed by 5'-nucleotidase: KUIN1_20630; 5'/3'-nucleotidase: surE; GMP/IMP 5'-nucleotidase: KUIN1_49880.
(2) Guanosine <=> Guanine. Guanosine + Orthophosphate <=> Guanine + alpha-D-Ribose 1-phosphate (R02147, EC 2.4.2.1). Catalysed by purine-nucleoside/S-methyl-5'-thioadenosine phosphorylase / adenosine deaminase: KUIN1_07410; purine/pyrimidine-nucleoside phosphorylase: KUIN1_18190.
(3) Guanine => Xanthine. Guanine + H2O <=> Xanthine + Ammonia (R01676, EC 3.5.4.3). Catalysed by guanine deaminase: KUIN1_18000.
(4) Xanthine => Urate. Reaction R02103 (KUIN1_23830, KUIN1_42830, KUIN1_23820, KUIN1_42840, KUIN1_18030, KUIN1_18020, KUIN1_23810, KUIN1_42850), as in step 7 of reaction sequence 5.

[Further reactions]
- AMP => Adenine. AMP + H2O <=> Adenine + D-Ribose 5-phosphate (R00182, EC 3.2.2.4). Catalysed by AMP nucleosidase: amn (KUIN1_43350); pyrimidine/purine-5'-nucleotide nucleosidase: KUIN1_34660.
- Adenine <=> AMP. AMP + Diphosphate <=> Adenine + 5-Phospho-alpha-D-ribose 1-diphosphate (R00190, EC 2.4.2.7). Catalysed by adenine phosphoribosyltransferase: apt (KUIN1_33930).
- Adenine => Hypoxanthine. Adenine + H2O <=> Hypoxanthine + Ammonia (R01244, EC 3.5.4.2). Catalysed by adenine deaminase: KUIN1_06750.
- Hypoxanthine => IMP. IMP + Diphosphate <=> Hypoxanthine + 5-Phospho-alpha-D-ribose 1-diphosphate (R01132, EC 2.4.2.8). Catalysed by hypoxanthine phosphoribosyltransferase: KUIN1_10100.
- dGTP => Deoxyguanosine. dGTP + H2O <=> Deoxyguanosine + Triphosphate (R01856, EC 3.1.5.1). Catalysed by dGTPase: KUIN1_21060.
- dGMP => Deoxyguanosine. dGMP + H2O <=> Deoxyguanosine + Orthophosphate (R01968, EC 3.1.3.5). Catalysed by 5'-nucleotidase: KUIN1_20630; 5'/3'-nucleotidase: surE.
- Guanine => GMP. GMP + Diphosphate <=> Guanine + 5-Phospho-alpha-D-ribose 1-diphosphate (R01229, EC 2.4.2.22, 2.4.2.8). Catalysed by hypoxanthine phosphoribosyltransferase: KUIN1_10100; xanthine phosphoribosyltransferase: xpt (KUIN1_00790).
- dGMP <=> dGDP. ATP + dGMP <=> ADP + dGDP (R02090, EC 2.7.4.8). Catalysed by guanylate kinase: gmk.
- CMP => Cytosine. CMP + H2O <=> Cytosine + D-Ribose 5-phosphate (R00510, EC 3.2.2.10). Catalysed by pyrimidine/purine-5'-nucleotide nucleosidase: KUIN1_34660.
- Cytosine => Uracil. Cytosine + H2O <=> Uracil + Ammonia (R00974, EC 3.5.4.1). Catalysed by cytosine/creatinine deaminase: KUIN1_37370.
- Uracil => UMP. UMP + Diphosphate <=> Uracil + 5-Phospho-alpha-D-ribose 1-diphosphate (R00966, EC 2.4.2.9). Catalysed by uracil phosphoribosyltransferase: upp (KUIN1_10090); pyrimidine operon attenuation protein / uracil phosphoribosyltransferase: pyrR (KUIN1_04940).
- UMP => Uridine. UMP + H2O <=> Uridine + Orthophosphate (R00963, EC 3.1.3.5). Catalysed by 5'-nucleotidase: KUIN1_20630; 5'/3'-nucleotidase: surE.
- UMP => Uracil. UMP + H2O <=> Uracil + D-Ribose 5-phosphate (R12955, EC 3.2.2.10). Catalysed by pyrimidine/purine-5'-nucleotide nucleosidase: KUIN1_34660.
- Uridine <=> Uracil. Uridine + Orthophosphate <=> Uracil + alpha-D-Ribose 1-phosphate (R01876, EC 2.4.2.2). Catalysed by purine/pyrimidine-nucleoside phosphorylase: KUIN1_18190.
- CMP => Cytidine. CMP + H2O <=> Cytidine + Orthophosphate (R00511, EC 3.1.3.5). Catalysed by 5'-nucleotidase: KUIN1_20630; 5'/3'-nucleotidase: surE.
- CMP <=> CDP. ATP + CMP <=> ADP + CDP (R00512, EC 2.7.4.25). Catalysed by CMP/dCMP kinase: cmk (KUIN1_36070).
- Cytidine <=> Cytosine. Cytidine + Orthophosphate <=> Cytosine + alpha-D-Ribose 1-phosphate (R02296, EC 2.4.2.2). Catalysed by purine/pyrimidine-nucleoside phosphorylase: KUIN1_18190.
- dUMP => dUDP. ATP + dUMP <=> ADP + dUDP (R02098, EC 2.7.4.9). Catalysed by dTMP kinase: tmk.
- dUMP => Deoxyuridine. dUMP + H2O <=> Deoxyuridine + Orthophosphate (R02102, EC 3.1.3.5). Catalysed by 5'-nucleotidase: KUIN1_20630; 5'/3'-nucleotidase: surE.
- dCMP => Deoxycytidine. dCMP + H2O <=> Deoxycytidine + Orthophosphate (R01664, EC 3.1.3.5). Catalysed by 5'-nucleotidase: KUIN1_20630; 5'/3'-nucleotidase: surE.
- dCMP <=> dCDP. ATP + dCMP <=> ADP + dCDP (R01665, EC 2.7.4.25). Catalysed by CMP/dCMP kinase: cmk.
- dCTP => dUTP. dCTP + H2O <=> dUTP + Ammonia (R02325, EC 3.5.4.13). Catalysed by dCTP deaminase: dcd (KUIN1_38480).
- dTMP => Thymidine. dTMP + H2O <=> Thymidine + Orthophosphate (R01569, EC 3.1.3.5). Catalysed by 5'-nucleotidase: KUIN1_20630; 5'/3'-nucleotidase: surE.
- dTMP => Thymine. dTMP + H2O <=> Thymine + 2-Deoxy-D-ribose 1-phosphate (R12956, EC 3.2.2.10). Catalysed by pyrimidine/purine-5'-nucleotide nucleosidase: KUIN1_34660.
- Thymidine <=> Thymine. Thymidine + Orthophosphate <=> Thymine + 2-Deoxy-D-ribose 1-phosphate (R01570, EC 2.4.2.2). Catalysed by purine/pyrimidine-nucleoside phosphorylase: KUIN1_18190.
- dTTP => dTMP. dTTP + H2O <=> dTMP + Diphosphate (R11323, EC 3.6.1.9, 3.6.1.-). Catalysed by nucleoside triphosphate diphosphatase: mazG (KUIN1_36580); nucleoside triphosphate pyrophosphatase: KUIN1_41410.
- Adenosine <=> Adenine. Adenosine + Orthophosphate <=> Adenine + alpha-D-Ribose 1-phosphate (R01561, EC 2.4.2.1). Catalysed by purine-nucleoside/S-methyl-5'-thioadenosine phosphorylase / adenosine deaminase: KUIN1_07410; purine/pyrimidine-nucleoside phosphorylase: KUIN1_18190.
- Xanthine => Xanthosine 5'-phosphate. Xanthosine 5'-phosphate + Diphosphate <=> Xanthine + 5-Phospho-alpha-D-ribose 1-diphosphate (R02142, EC 2.4.2.22, 2.4.2.8). Catalysed by hypoxanthine phosphoribosyltransferase: KUIN1_10100; xanthine phosphoribosyltransferase: xpt.
- Xanthosine 5'-phosphate => Xanthosine. Xanthosine 5'-phosphate + H2O <=> Xanthosine + Orthophosphate (R02719, EC 3.1.3.5). Catalysed by 5'-nucleotidase: KUIN1_20630; 5'/3'-nucleotidase: surE.
- Xanthosine <=> Xanthine. Xanthosine + Orthophosphate <=> Xanthine + alpha-D-Ribose 1-phosphate (R02297, EC 2.4.2.1). Catalysed by purine/pyrimidine-nucleoside phosphorylase: KUIN1_18190.
- ATP => AMP. ATP + H2O <=> AMP + Diphosphate (R00087, EC 3.6.1.9). Catalysed by nucleoside triphosphate diphosphatase: mazG.
- GTP => GMP. GTP + H2O <=> GMP + Diphosphate (R00426, EC 3.6.1.9). Catalysed by nucleoside triphosphate diphosphatase: mazG.
- UTP => UMP. UTP + H2O <=> UMP + Diphosphate (R00662, EC 3.6.1.9, 3.6.1.-). Catalysed by nucleoside triphosphate diphosphatase: mazG; nucleoside triphosphate pyrophosphatase: KUIN1_41410; UTP pyrophosphatase: KUIN1_05210.
- CTP => CMP. CTP + H2O <=> CMP + Diphosphate (R00515, EC 3.6.1.9, 3.6.1.-). Catalysed by nucleoside triphosphate diphosphatase: mazG; nucleoside triphosphate pyrophosphatase: KUIN1_41410.
- XTP => Xanthosine 5'-phosphate. XTP + H2O <=> Xanthosine 5'-phosphate + Diphosphate (R02720, EC 3.6.1.66). Catalysed by XTP/dITP diphosphohydrolase: KUIN1_04830.
- dIDP <=> dITP. ATP + dIDP <=> ADP + dITP (R03530, EC 2.7.4.6). Catalysed by nucleoside-diphosphate kinase: ndk.
- dITP => 2'-Deoxyinosine 5'-phosphate. dITP + H2O <=> 2'-Deoxyinosine 5'-phosphate + Diphosphate (R03531, EC 3.6.1.66). Catalysed by XTP/dITP diphosphohydrolase: KUIN1_04830.
- 2'-Deoxyinosine 5'-phosphate => Deoxyinosine. 2'-Deoxyinosine 5'-phosphate + H2O <=> Deoxyinosine + Orthophosphate (R12958, EC 3.1.3.5). Catalysed by 5'-nucleotidase: KUIN1_20630; 5'/3'-nucleotidase: surE.
- IDP <=> ITP. ATP + IDP <=> ADP + ITP (R00722, EC 2.7.4.6). Catalysed by nucleoside-diphosphate kinase: ndk.
- dAMP <=> dADP. ATP + dAMP <=> ADP + dADP (R01547, EC 2.7.4.3). Catalysed by adenylate kinase: adk.
- dAMP => Deoxyadenosine. dAMP + H2O <=> Deoxyadenosine + Orthophosphate (R02088, EC 3.1.3.5). Catalysed by 5'-nucleotidase: KUIN1_20630; 5'/3'-nucleotidase: surE.

This pathway is Nucleotide metabolism - Pseudomonas sp. KUIN-1.
KEGG pathway psku01232
Class: Pathway map

[Modules complete in this genome]
- Adenine ribonucleotide biosynthesis, IMP => ADP,ATP (M00049)
- Guanine ribonucleotide biosynthesis, IMP => GDP,GTP (M00050)
- Pyrimidine ribonucleotide biosynthesis, UMP => UDP/UTP,CDP/CTP (M00052)
- Deoxyribonucleotide biosynthesis, ADP/GDP/CDP/UDP => dATP/dGTP/dCTP/dUTP (M00053)
- Pyrimidine deoxyribonucleotide biosynthesis, UDP => dTTP (M00938)
- Guanine ribonucleotide degradation, GMP => Urate (M00959)
- Adenine ribonucleotide degradation, AMP => Urate (M00958)
